One subsystem of Path2Models BMID000000141650, a genome-scale metabolic model of Cyanothece sp. (strain PCC 8801): 2 reactions.
The model assigns no subsystems; reactions are grouped by the KEGG pathway of their KEGG reaction, so a group may be only a fragment of its pathway. Arrows are two-way because the pipeline did not curate directions.

reaction | equation | compartment | EC | gene rule | PMID
dTDP-D-desosamine:3-O-mycarosylerythronolide-B 5-O-beta-D-desosaminyltransferase | H(+) + dTDP + erythromycin D <-> dTDP-3-dimethylamino-3,4,6-trideoxy-alpha-D-glucose + 3-O-alpha-mycarosylerythronolide B | intracellular | 2.4.1.278 | - | -
dTDP-L-mycarose:erythronolide-B 3-O-alpha-mycarosyltransferase | H(+) + dTDP + 3-O-alpha-mycarosylerythronolide B <-> erythronolide B + dTDP-D-mycarose | intracellular | 2.4.1.- | - | -

Subsystem: Biosynthesis of 12-, 14- and 16-membered macrolides